One subsystem of EMBL GEMs Lactobacillus vaccinostercus DSM 20634, a genome-scale metabolic model of Lactobacillus vaccinostercus DSM 20634: 9 reactions and 9 genes.
The model file names no subsystems; reactions are grouped by the subsystem or pathway that their identifiers have in BiGG, VMH, KEGG or MetaCyc, so a group may be only a fragment of its pathway.

1. Histidinol-phosphatase, EC 3.1.3.15
   H2O + L-Histidinol phosphate => L-Histidinol + Phosphate  (cytosol)
   Genes: WP_057778070.1 or WP_057778075.1

2. Histidinol dehydrogenase, EC 1.1.1.23
   H2O + L-Histidinol + 2 Nicotinamide adenine dinucleotide => 3 H+ + L-Histidine + 2 Nicotinamide adenine dinucleotide - reduced  (cytosol)
   Genes: WP_057778096.1

3. Phosphoribosylpyrophosphate synthetase, EC 2.7.6.1
   ATP + Alpha-D-Ribose 5-phosphate <=> AMP + H+ + 5-Phospho-alpha-D-ribose 1-diphosphate  (cytosol)
   Genes: WP_057777039.1

4. ATP phosphoribosyltransferase, EC 2.4.2.17
   ATP + 5-Phospho-alpha-D-ribose 1-diphosphate => Diphosphate + 1-(5-Phosphoribosyl)-ATP  (cytosol)
   Genes: WP_057778072.1

5. Phosphoribosyl-ATP pyrophosphatase, EC 3.6.1.31
   H2O + 1-(5-Phosphoribosyl)-ATP => H+ + Diphosphate + 1-(5-Phosphoribosyl)-AMP  (cytosol)
   Genes: WP_057778095.1

6. Phosphoribosyl-AMP cyclohydrolase, EC 3.5.4.19
   H2O + 1-(5-Phosphoribosyl)-AMP => 1-(5-Phosphoribosyl)-5-[(5-phosphoribosylamino)methylideneamino]imidazole-4-carboxamide  (cytosol)
   Genes: WP_057778095.1

7. 1-(5-phosphoribosyl)-5-[(5-phosphoribosylamino)methylideneamino)imidazole-4-carboxamide isomerase, EC 5.3.1.16
   1-(5-Phosphoribosyl)-5-[(5-phosphoribosylamino)methylideneamino]imidazole-4-carboxamide <=> 5-[(5-phospho-1-deoxyribulos-1-ylamino)methylideneamino]-1-(5-phosphoribosyl)imidazole-4-carboxamide  (cytosol)
   Genes: WP_057778066.1

8. Imidazole-glycerol-3-phosphate synthase, EC 4.1.3.-
   L-Glutamine + 5-[(5-phospho-1-deoxyribulos-1-ylamino)methylideneamino]-1-(5-phosphoribosyl)imidazole-4-carboxamide => 5-Amino-1-(5-Phospho-D-ribosyl)imidazole-4-carboxamide + D-erythro-1-(Imidazol-4-yl)glycerol 3-phosphate + L-Glutamate + H+  (cytosol)
   Genes: WP_057778064.1 and WP_057778068.1

9. Imidazoleglycerol-phosphate dehydratase, EC 4.2.1.19
   D-erythro-1-(Imidazol-4-yl)glycerol 3-phosphate => H2O + 3-(Imidazol-4-yl)-2-oxopropyl phosphate  (cytosol)
   Genes: WP_057778070.1

Genes: WP_057778072.1, WP_057778096.1, WP_057778070.1, WP_057778075.1, WP_057778064.1, WP_057778068.1, WP_057778095.1, WP_057778066.1, WP_057777039.1

Subsystem: Histidine metabolism